# Cardiolipin Biosynthesis CL(13:0/13:0/19:0/25:0) (SMP0225188)

Organism: Homo sapiens
Category: Metabolite Pathway / Metabolic

## Description
Cardiolipin (CL) is an important component of the inner mitochondrial membrane where it constitutes about 20% of the total lipid composition. It is essential for the optimal function of numerous enzymes that are involved in mitochondrial energy metabolism (Wikipedia). Cardiolipin biosynthesis occurs mainly in the mitochondria, but there also exists an alternative synthesis route for CDP-diacylglycerol that takes place in the endoplasmic reticulum. This second route may supplement this pathway. All membrane-localized enzymes are coloured dark green in the image. First, dihydroxyacetone phosphate (or glycerone phosphate) from glycolysis is used by the cytosolic enzyme glycerol-3-phosphate dehydrogenase [NAD(+)] to synthesize sn-glycerol 3-phosphate. Second, the mitochondrial outer membrane enzyme glycerol-3-phosphate acyltransferase esterifies an acyl-group to the sn-1 position of sn-glycerol 3-phosphate to form 1-acyl-sn-glycerol 3-phosphate (lysophosphatidic acid or LPA). Third, the enzyme 1-acyl-sn-glycerol-3-phosphate acyltransferase converts LPA into phosphatidic acid (PA or 1,2-diacyl-sn-glycerol 3-phosphate) by esterifying an acyl-group to the sn-2 position of the glycerol backbone. PA is then transferred to the inner mitochondrial membrane to continue cardiolipin synthesis. Fourth, magnesium-dependent phosphatidate cytidylyltransferase catalyzes the conversion of PA into CDP-diacylglycerol. Fifth, CDP-diacylglycerol--glycerol-3-phosphate 3-phosphatidyltransferase synthesizes phosphatidylglycerophosphate (PGP). Sixth, phosphatidylglycerophosphatase and protein-tyrosine phosphatase dephosphorylates PGP to form phosphatidylglycerol (PG). Last, cardiolipin synthase catalyzes the synthesis of cardiolipin by transferring a phosphatidyl group from a second CDP-diacylglycerol to PG. It requires a divalent metal cation cofactor.

## References
PMID 16678169, PMID 21173190, PMID 22409430, PMID 18238778, PMID 16460752, PMID 24549054, PMID 7772607, PMID 14702039, PMID 17974005